A KEGG organism pathway
Organism: Sphingomonas sp. So64.6b (Prokaryotes > Bacteria > Alphaproteobacteria > Sphingomonas)
Derived from the reference map by orthology, which does not show that the pathway is active here.
Only part of this genome's gene assignments is listed here. (part 1 of 3)

Reaction sequence 1 (genes listed for only part of it)
1) Acetyl-[acyl-carrier protein] + Malonyl-[acyl-carrier protein] <=> Acetoacetyl-[acp]. Acetyl-[acyl-carrier protein] + Malonyl-[acyl-carrier protein] <=> Acetoacetyl-[acp] + CO2 + Acyl-carrier protein (R04355, EC 2.3.1.179). Catalysed by 3-oxoacyl-[acyl-carrier-protein] synthase II: fabF (G4G27_07375).
2) Acetoacetyl-[acp] <=> (3R)-3-Hydroxybutanoyl-[acyl-carrier protein]. Reaction R04533.
3) (3R)-3-Hydroxybutanoyl-[acyl-carrier protein] <=> But-2-enoyl-[acyl-carrier protein]. Reaction R04428.
4) But-2-enoyl-[acyl-carrier protein] <=> Butyryl-[acp]. Butyryl-[acp] + NAD+ <=> But-2-enoyl-[acyl-carrier protein] + NADH + H+ (R04429, EC 1.3.1.9). Catalysed by enoyl-[acyl-carrier protein] reductase I: fabI (G4G27_17465). Alternatively: Butyryl-[acp] + NADP+ <=> But-2-enoyl-[acyl-carrier protein] + NADPH + H+ (R04430, EC 1.3.1.10). Catalysed by enoyl-[acyl-carrier protein] reductase I: fabI.
5) Butyryl-[acp] + Malonyl-[acyl-carrier protein] <=> 3-Oxohexanoyl-[acp]. Butyryl-[acp] + Malonyl-[acyl-carrier protein] <=> 3-Oxohexanoyl-[acp] + CO2 + Acyl-carrier protein (R04952, EC 2.3.1.179). Catalysed by 3-oxoacyl-[acyl-carrier-protein] synthase II: fabF.
6) 3-Oxohexanoyl-[acp] <=> (3R)-3-Hydroxyhexanoyl-[acyl-carrier protein]. Reaction R04953.
7) (3R)-3-Hydroxyhexanoyl-[acyl-carrier protein] <=> trans-Hex-2-enoyl-[acp]. Reaction R04954.
8) trans-Hex-2-enoyl-[acp] <=> Hexanoyl-[acp]. Hexanoyl-[acp] + NAD+ <=> trans-Hex-2-enoyl-[acp] + NADH + H+ (R04955, EC 1.3.1.9). Catalysed by enoyl-[acyl-carrier protein] reductase I: fabI. Alternatively: Hexanoyl-[acp] + NADP+ <=> trans-Hex-2-enoyl-[acp] + NADPH + H+ (R04956, EC 1.3.1.10). Catalysed by enoyl-[acyl-carrier protein] reductase I: fabI.
9) Hexanoyl-[acp] + Malonyl-[acyl-carrier protein] <=> 3-Oxooctanoyl-[acp]. Hexanoyl-[acp] + Malonyl-[acyl-carrier protein] <=> 3-Oxooctanoyl-[acp] + CO2 + Acyl-carrier protein (R04957, EC 2.3.1.179). Catalysed by 3-oxoacyl-[acyl-carrier-protein] synthase II: fabF.
10) 3-Oxooctanoyl-[acp] <=> (3R)-3-Hydroxyoctanoyl-[acyl-carrier protein]. Reaction R04536.
11) (3R)-3-Hydroxyoctanoyl-[acyl-carrier protein] <=> trans-Oct-2-enoyl-[acp]. Reaction R04537.
12) trans-Oct-2-enoyl-[acp] <=> Octanoyl-[acp]. Octanoyl-[acp] + NAD+ <=> trans-Oct-2-enoyl-[acp] + NADH + H+ (R04958, EC 1.3.1.9). Catalysed by enoyl-[acyl-carrier protein] reductase I: fabI. Alternatively: Octanoyl-[acp] + NADP+ <=> trans-Oct-2-enoyl-[acp] + NADPH + H+ (R04959, EC 1.3.1.10). Catalysed by enoyl-[acyl-carrier protein] reductase I: fabI.
13) Octanoyl-[acp] + Malonyl-[acyl-carrier protein] <=> 3-Oxodecanoyl-[acp]. Octanoyl-[acp] + Malonyl-[acyl-carrier protein] <=> 3-Oxodecanoyl-[acp] + CO2 + Acyl-carrier protein (R04960, EC 2.3.1.179). Catalysed by 3-oxoacyl-[acyl-carrier-protein] synthase II: fabF.
14) 3-Oxodecanoyl-[acp] <=> (3R)-3-Hydroxydecanoyl-[acyl-carrier protein]. Reaction R04534.
15) (3R)-3-Hydroxydecanoyl-[acyl-carrier protein] <=> trans-Dec-2-enoyl-[acp]. Reaction R04535.
16) trans-Dec-2-enoyl-[acp] <=> Decanoyl-[acp]. Decanoyl-[acp] + NAD+ <=> trans-Dec-2-enoyl-[acp] + NADH + H+ (R04961, EC 1.3.1.9). Catalysed by enoyl-[acyl-carrier protein] reductase I: fabI. Alternatively: Decanoyl-[acp] + NADP+ <=> trans-Dec-2-enoyl-[acp] + NADPH + H+ (R04962, EC 1.3.1.10). Catalysed by enoyl-[acyl-carrier protein] reductase I: fabI.
17) Decanoyl-[acp] + Malonyl-[acyl-carrier protein] <=> 3-Oxododecanoyl-[acp]. Decanoyl-[acp] + Malonyl-[acyl-carrier protein] <=> 3-Oxododecanoyl-[acp] + CO2 + Acyl-carrier protein (R04963, EC 2.3.1.179). Catalysed by 3-oxoacyl-[acyl-carrier-protein] synthase II: fabF.
18) 3-Oxododecanoyl-[acp] <=> (3R)-3-Hydroxydodecanoyl-[acyl-carrier protein]. Reaction R04964.
19) (3R)-3-Hydroxydodecanoyl-[acyl-carrier protein] <=> trans-Dodec-2-enoyl-[acp]. Reaction R04965.
20) trans-Dodec-2-enoyl-[acp] <=> Dodecanoyl-[acyl-carrier protein]. Dodecanoyl-[acyl-carrier protein] + NAD+ <=> trans-Dodec-2-enoyl-[acp] + NADH + H+ (R04724, EC 1.3.1.9). Catalysed by enoyl-[acyl-carrier protein] reductase I: fabI. Alternatively: Dodecanoyl-[acyl-carrier protein] + NADP+ <=> trans-Dodec-2-enoyl-[acp] + NADPH + H+ (R04725, EC 1.3.1.10). Catalysed by enoyl-[acyl-carrier protein] reductase I: fabI.
21) Dodecanoyl-[acyl-carrier protein] + Malonyl-[acyl-carrier protein] <=> 3-Oxotetradecanoyl-[acp]. Dodecanoyl-[acyl-carrier protein] + Malonyl-[acyl-carrier protein] <=> 3-Oxotetradecanoyl-[acp] + CO2 + Acyl-carrier protein (R04726, EC 2.3.1.179). Catalysed by 3-oxoacyl-[acyl-carrier-protein] synthase II: fabF.
22) 3-Oxotetradecanoyl-[acp] <=> (3R)-3-Hydroxytetradecanoyl-[acyl-carrier protein]. Reaction R04566.
23) (3R)-3-Hydroxytetradecanoyl-[acyl-carrier protein] <=> trans-Tetradec-2-enoyl-[acp]. Reaction R04568.
24) trans-Tetradec-2-enoyl-[acp] <=> Tetradecanoyl-[acp]. Tetradecanoyl-[acp] + NAD+ <=> trans-Tetradec-2-enoyl-[acp] + NADH + H+ (R04966, EC 1.3.1.9). Catalysed by enoyl-[acyl-carrier protein] reductase I: fabI. Alternatively: Tetradecanoyl-[acp] + NADP+ <=> trans-Tetradec-2-enoyl-[acp] + NADPH + H+ (R04967, EC 1.3.1.10). Catalysed by enoyl-[acyl-carrier protein] reductase I: fabI.
25) Tetradecanoyl-[acp] + Malonyl-[acyl-carrier protein] <=> 3-Oxohexadecanoyl-[acp]. Tetradecanoyl-[acp] + Malonyl-[acyl-carrier protein] <=> 3-Oxohexadecanoyl-[acp] + CO2 + Acyl-carrier protein (R04968, EC 2.3.1.179). Catalysed by 3-oxoacyl-[acyl-carrier-protein] synthase II: fabF.
26) 3-Oxohexadecanoyl-[acp] <=> (3R)-3-Hydroxypalmitoyl-[acyl-carrier protein]. Reaction R04543.
27) (3R)-3-Hydroxypalmitoyl-[acyl-carrier protein] <=> trans-Hexadec-2-enoyl-[acp]. Reaction R04544.
28) trans-Hexadec-2-enoyl-[acp] <=> Hexadecanoyl-[acp]. Hexadecanoyl-[acp] + NAD+ <=> trans-Hexadec-2-enoyl-[acp] + NADH + H+ (R04969, EC 1.3.1.9). Catalysed by enoyl-[acyl-carrier protein] reductase I: fabI. Alternatively: Hexadecanoyl-[acp] + NADP+ <=> trans-Hexadec-2-enoyl-[acp] + NADPH + H+ (R04970, EC 1.3.1.10). Catalysed by enoyl-[acyl-carrier protein] reductase I: fabI.

Reaction sequence 2 (genes listed for only part of it)
1) Pyruvate <=> (S)-2-Acetolactate. (S)-2-Acetolactate + CO2 <=> 2 Pyruvate (R00226, EC 2.2.1.6). Catalysed by acetolactate synthase I/III small subunit: ilvN (G4G27_09255).
2) (S)-2-Acetolactate <=> 3-Hydroxy-3-methyl-2-oxobutanoic acid (R05071, EC 1.1.1.86). Catalysed by ketol-acid reductoisomerase: ilvC (G4G27_09260).
3) 3-Hydroxy-3-methyl-2-oxobutanoic acid => (R)-2,3-Dihydroxy-3-methylbutanoate. (R)-2,3-Dihydroxy-3-methylbutanoate + NADP+ <=> 3-Hydroxy-3-methyl-2-oxobutanoic acid + NADPH + H+ (R04440, EC 1.1.1.86). Catalysed by ketol-acid reductoisomerase: ilvC.
  Alternative to steps 2-3: (S)-2-Acetolactate => (R)-2,3-Dihydroxy-3-methylbutanoate. (R)-2,3-Dihydroxy-3-methylbutanoate + NADP+ <=> (S)-2-Acetolactate + NADPH + H+ (R04439, EC 1.1.1.86). Catalysed by ketol-acid reductoisomerase: ilvC.
4) (R)-2,3-Dihydroxy-3-methylbutanoate <=> 3-Methyl-2-oxobutanoic acid. (R)-2,3-Dihydroxy-3-methylbutanoate <=> 3-Methyl-2-oxobutanoic acid + H2O (R04441, EC 4.2.1.9). Catalysed by dihydroxy-acid dehydratase: ilvD (G4G27_07560).
5) 3-Methyl-2-oxobutanoic acid <=> L-Valine. Reaction R01214.
6) New starting compound: 2-Oxobutanoate <=> (S)-2-Aceto-2-hydroxybutanoate. Pyruvate + 2-Oxobutanoate <=> (S)-2-Aceto-2-hydroxybutanoate + CO2 (R08648, EC 2.2.1.6). Catalysed by acetolactate synthase I/III small subunit: ilvN.
7) (S)-2-Aceto-2-hydroxybutanoate <=> (R)-3-Hydroxy-3-methyl-2-oxopentanoate (R05069, EC 1.1.1.86). Catalysed by ketol-acid reductoisomerase: ilvC.
8) (R)-3-Hydroxy-3-methyl-2-oxopentanoate => (R)-2,3-Dihydroxy-3-methylpentanoate. (R)-2,3-Dihydroxy-3-methylpentanoate + NADP+ <=> (R)-3-Hydroxy-3-methyl-2-oxopentanoate + NADPH + H+ (R05068, EC 1.1.1.86). Catalysed by ketol-acid reductoisomerase: ilvC.
9) (R)-2,3-Dihydroxy-3-methylpentanoate <=> (S)-3-Methyl-2-oxopentanoic acid. (R)-2,3-Dihydroxy-3-methylpentanoate <=> (S)-3-Methyl-2-oxopentanoic acid + H2O (R05070, EC 4.2.1.9). Catalysed by dihydroxy-acid dehydratase: ilvD.
10) (S)-3-Methyl-2-oxopentanoic acid <=> L-Isoleucine. Reaction R02199.

Reaction sequence 3 (genes listed for only part of it)
1) 5-Phospho-alpha-D-ribose 1-diphosphate <=> 1-(5-Phospho-D-ribosyl)-ATP. Reaction R01071.
2) 1-(5-Phospho-D-ribosyl)-ATP <=> Phosphoribosyl-AMP. Reaction R04035.
3) Phosphoribosyl-AMP <=> 5-(5-Phospho-D-ribosylaminoformimino)-1-(5-phosphoribosyl)-imidazole-4-carboxamide. Phosphoribosyl-AMP + H2O <=> 5-(5-Phospho-D-ribosylaminoformimino)-1-(5-phosphoribosyl)-imidazole-4-carboxamide (R04037, EC 3.5.4.19). Catalysed by phosphoribosyl-AMP cyclohydrolase: hisI (G4G27_06330).
4) 5-(5-Phospho-D-ribosylaminoformimino)-1-(5-phosphoribosyl)-imidazole-4-carboxamide <=> N-(5'-Phospho-D-1'-ribulosylformimino)-5-amino-1-(5''-phospho-D-ribosyl)-4-imidazolecarboxamide. Reaction R04640.
5) N-(5'-Phospho-D-1'-ribulosylformimino)-5-amino-1-(5''-phospho-D-ribosyl)-4-imidazolecarboxamide <=> D-erythro-1-(Imidazol-4-yl)glycerol 3-phosphate. N-(5'-Phospho-D-1'-ribulosylformimino)-5-amino-1-(5''-phospho-D-ribosyl)-4-imidazolecarboxamide + L-Glutamine <=> D-erythro-1-(Imidazol-4-yl)glycerol 3-phosphate + 1-(5'-Phosphoribosyl)-5-amino-4-imidazolecarboxamide + L-Glutamate (R04558, EC 4.3.2.10). Catalysed by imidazole glycerol-phosphate synthase subunit HisF: hisF (G4G27_14560); imidazole glycerol-phosphate synthase subunit HisH: hisH (G4G27_14550).
6) D-erythro-1-(Imidazol-4-yl)glycerol 3-phosphate <=> 3-(Imidazol-4-yl)-2-oxopropyl phosphate. Reaction R03457.
7) 3-(Imidazol-4-yl)-2-oxopropyl phosphate <=> L-Histidinol phosphate. Reaction R03243.
8) L-Histidinol phosphate <=> L-Histidinol. L-Histidinol phosphate + H2O <=> L-Histidinol + Orthophosphate (R03013, EC 3.1.3.15). Catalysed by histidinol-phosphatase: hisN (G4G27_19655).
9) L-Histidinol <=> L-Histidinal. L-Histidinol + NAD+ <=> L-Histidinal + NADH + H+ (R03012, EC 1.1.1.23). Catalysed by histidinol dehydrogenase: hisD (G4G27_21425).
10) L-Histidinal <=> L-Histidine. L-Histidinal + H2O + NAD+ <=> L-Histidine + NADH + H+ (R01163, EC 1.1.1.23). Catalysed by histidinol dehydrogenase: hisD.

Reaction sequence 4 (genes listed for only part of it)
1) 2-Oxoglutarate + Enzyme N6-(lipoyl)lysine => [Dihydrolipoyllysine-residue succinyltransferase] S-succinyldihydrolipoyllysine. Reaction R00621 then R03316 or R01700.
2) [Dihydrolipoyllysine-residue succinyltransferase] S-succinyldihydrolipoyllysine => Succinyl-CoA + Enzyme N6-(dihydrolipoyl)lysine. Succinyl-CoA + Enzyme N6-(dihydrolipoyl)lysine <=> CoA + [Dihydrolipoyllysine-residue succinyltransferase] S-succinyldihydrolipoyllysine (R02570, EC 2.3.1.61). Catalysed by 2-oxoglutarate dehydrogenase E2 component (dihydrolipoamide succinyltransferase): odhB (G4G27_02655).
3) Enzyme N6-(dihydrolipoyl)lysine <=> Enzyme N6-(lipoyl)lysine. Enzyme N6-(dihydrolipoyl)lysine + NAD+ <=> Enzyme N6-(lipoyl)lysine + NADH + H+ (R07618, EC 1.8.1.4). Catalysed by dihydrolipoyl dehydrogenase: lpdA (G4G27_02660), lpdA (G4G27_10610).
4) Succinyl-CoA <=> Succinate. ATP + Succinate + CoA <=> ADP + Orthophosphate + Succinyl-CoA (R00405, EC 6.2.1.5). Catalysed by succinyl-CoA synthetase alpha subunit: sucD (G4G27_02645); succinyl-CoA synthetase beta subunit: sucC (G4G27_18795).
5) Succinate <=> Fumarate. Quinone + Succinate <=> Hydroquinone + Fumarate (R02164, EC 1.3.5.1). Catalysed by succinate dehydrogenase membrane anchor subunit: sdhD (G4G27_02575).
6) Fumarate <=> (S)-Malate. (S)-Malate <=> Fumarate + H2O (R01082, EC 4.2.1.2). Catalysed by fumarate hydratase, class II: fumC (G4G27_14530).
7) (S)-Malate <=> Oxaloacetate. (S)-Malate + NAD+ <=> Oxaloacetate + NADH + H+ (R00342, EC 1.1.1.37). Catalysed by malate dehydrogenase: mdh (G4G27_02640).

Reaction sequence 5 (genes listed for only part of it)
1) Oxaloacetate <=> Phosphoenolpyruvate. ATP + Oxaloacetate <=> ADP + Phosphoenolpyruvate + CO2 (R00341, EC 4.1.1.49). Catalysed by phosphoenolpyruvate carboxykinase (ATP): G4G27_06925, G4G27_08140.
2) Phosphoenolpyruvate <=> 2-Phospho-D-glycerate. 2-Phospho-D-glycerate <=> Phosphoenolpyruvate + H2O (R00658, EC 4.2.1.11). Catalysed by enolase 1/2/3: eno (G4G27_09715).
3) 2-Phospho-D-glycerate <=> 3-Phospho-D-glycerate (R01518, EC 5.4.2.11). Catalysed by 2,3-bisphosphoglycerate-dependent phosphoglycerate mutase: gpmA (G4G27_17815).
4) 3-Phospho-D-glycerate <=> 3-Phospho-D-glyceroyl phosphate. Reaction R01512.
5) 3-Phospho-D-glyceroyl phosphate <=> D-Glyceraldehyde 3-phosphate. D-Glyceraldehyde 3-phosphate + Orthophosphate + NAD+ <=> 3-Phospho-D-glyceroyl phosphate + NADH + H+ (R01061, EC 1.2.1.12). Catalysed by glyceraldehyde 3-phosphate dehydrogenase (phosphorylating): gap (G4G27_10180).
6) D-Glyceraldehyde 3-phosphate <=> Glycerone phosphate. Reaction R01015.
7) Glycerone phosphate + D-Glyceraldehyde 3-phosphate <=> D-Fructose 1,6-bisphosphate. Reaction R01068.
8) D-Fructose 1,6-bisphosphate <=> D-Fructose 6-phosphate. D-Fructose 1,6-bisphosphate + H2O <=> D-Fructose 6-phosphate + Orthophosphate (R00762, EC 3.1.3.11). Catalysed by fructose-1,6-bisphosphatase II / sedoheptulose-1,7-bisphosphatase: glpX (G4G27_14220).

Reaction sequence 6
1) beta-D-Glucose 6-phosphate <=> D-Glucono-1,5-lactone 6-phosphate. beta-D-Glucose 6-phosphate + NADP+ <=> D-Glucono-1,5-lactone 6-phosphate + NADPH + H+ (R02736, EC 1.1.1.363, 1.1.1.49). Catalysed by glucose-6-phosphate 1-dehydrogenase: zwf (G4G27_07445). Alternatively: beta-D-Glucose 6-phosphate + NAD+ <=> D-Glucono-1,5-lactone 6-phosphate + NADH + H+ (R10907, EC 1.1.1.363). Catalysed by glucose-6-phosphate 1-dehydrogenase: zwf.
2) D-Glucono-1,5-lactone 6-phosphate <=> 6-Phospho-D-gluconate. D-Glucono-1,5-lactone 6-phosphate + H2O <=> 6-Phospho-D-gluconate (R02035, EC 3.1.1.31). Catalysed by 6-phosphogluconolactonase: pgl (G4G27_07440).
3) 6-Phospho-D-gluconate <=> D-Ribulose 5-phosphate. 6-Phospho-D-gluconate + NADP+ <=> D-Ribulose 5-phosphate + CO2 + NADPH + H+ (R01528, EC 1.1.1.44). Catalysed by 6-phosphogluconate dehydrogenase: gnd (G4G27_14660). Alternatively: 6-Phospho-D-gluconate + NAD+ <=> D-Ribulose 5-phosphate + CO2 + NADH + H+ (R10221, EC 1.1.1.343). Catalysed by 6-phosphogluconate dehydrogenase: gnd.

Reaction sequence 7 (genes listed for only part of it)
1) D-Fructose 6-phosphate + D-Glyceraldehyde 3-phosphate <=> D-Erythrose 4-phosphate + D-Xylulose 5-phosphate (R01067, EC 2.2.1.1). Catalysed by transketolase: tkt (G4G27_10185), tkt (G4G27_14670).
2) D-Erythrose 4-phosphate + D-Fructose 6-phosphate <=> Sedoheptulose 7-phosphate + D-Glyceraldehyde 3-phosphate. Sedoheptulose 7-phosphate + D-Glyceraldehyde 3-phosphate <=> D-Erythrose 4-phosphate + D-Fructose 6-phosphate (R08575, EC 2.2.1.2). Catalysed by transaldolase: tal (G4G27_14665).
3) Sedoheptulose 7-phosphate + D-Glyceraldehyde 3-phosphate <=> D-Ribose 5-phosphate + D-Xylulose 5-phosphate (R01641, EC 2.2.1.1). Catalysed by transketolase: tkt.
4) D-Xylulose 5-phosphate <=> D-Ribulose 5-phosphate. Reaction R01529.
5) D-Ribulose 5-phosphate <=> D-Ribose 5-phosphate. D-Ribose 5-phosphate <=> D-Ribulose 5-phosphate (R01056, EC 5.3.1.6). Catalysed by ribose 5-phosphate isomerase A: rpiA (G4G27_14675); ribose 5-phosphate isomerase B: rpiB (G4G27_20670).

Reaction sequence 8
1) 3-Methyl-2-oxobutanoic acid + Acetyl-CoA <=> alpha-Isopropylmalate. alpha-Isopropylmalate + CoA <=> Acetyl-CoA + 3-Methyl-2-oxobutanoic acid + H2O (R01213, EC 2.3.3.13). Catalysed by 2-isopropylmalate synthase: leuA (G4G27_09270).
2) alpha-Isopropylmalate => (2R,3S)-3-Isopropylmalate. alpha-Isopropylmalate <=> 2-Isopropylmaleate + H2O (R03968, EC 4.2.1.33). Catalysed by 3-isopropylmalate/(R)-2-methylmalate dehydratase large subunit: leuC (G4G27_12090); 3-isopropylmalate/(R)-2-methylmalate dehydratase small subunit: leuD (G4G27_12100). Then: (2R,3S)-3-Isopropylmalate <=> 2-Isopropylmaleate + H2O (R04001, EC 4.2.1.33). Catalysed by 3-isopropylmalate/(R)-2-methylmalate dehydratase large subunit: leuC; 3-isopropylmalate/(R)-2-methylmalate dehydratase small subunit: leuD.
3) (2R,3S)-3-Isopropylmalate <=> 4-Methyl-2-oxopentanoate. (2R,3S)-3-Isopropylmalate + NAD+ <=> (2S)-2-Isopropyl-3-oxosuccinate + NADH + H+ (R04426, EC 1.1.1.85). Catalysed by 3-isopropylmalate dehydrogenase: leuB (G4G27_13050). Then: 4-Methyl-2-oxopentanoate + CO2 <=> (2S)-2-Isopropyl-3-oxosuccinate (R01652). Non-enzymatic.

Reaction sequence 9
1) Octanoyl-[acp] <=> [Lipoyl-carrier protein E2]-N6-octanoyl-L-lysine. Octanoyl-[acp] + Lipoyl-carrier protein E2 <=> [Lipoyl-carrier protein E2]-N6-octanoyl-L-lysine + Acyl-carrier protein (R12427, EC 2.3.1.181). Catalysed by lipoyl(octanoyl) transferase: lipB (G4G27_12910).
2) [Lipoyl-carrier protein E2]-N6-octanoyl-L-lysine <=> Enzyme N6-(dihydrolipoyl)lysine. [Lipoyl-carrier protein E2]-N6-octanoyl-L-lysine + [Fe-S] cluster scaffold protein carrying a [4Fe-4S]2+ cluster + 2 S-Adenosyl-L-methionine + 2 Reduced [2Fe-2S] ferredoxin + 8 H+ <=> Enzyme N6-(dihydrolipoyl)lysine + [Fe-S] cluster scaffold protein + 2 Hydrogen sulfide + 4 Fe2+ + 2 L-Methionine + 2 5'-Deoxyadenosine + 2 Oxidized [2Fe-2S] ferredoxin (R12423, EC 2.8.1.8). Catalysed by lipoyl synthase: lipA (G4G27_07980).
3) From the substrate of step 1: Octanoyl-[acp] <=> [Glycine cleavage system H]-N6-octanoyl-L-lysine. Octanoyl-[acp] + Glycine cleavage system H <=> [Glycine cleavage system H]-N6-octanoyl-L-lysine + Acyl-carrier protein (R12428, EC 2.3.1.181). Catalysed by lipoyl(octanoyl) transferase: lipB.
4) [Glycine cleavage system H]-N6-octanoyl-L-lysine <=> Dihydrolipoylprotein. [Glycine cleavage system H]-N6-octanoyl-L-lysine + [Fe-S] cluster scaffold protein carrying a [4Fe-4S]2+ cluster + 2 S-Adenosyl-L-methionine + 2 Reduced [2Fe-2S] ferredoxin + 8 H+ <=> Dihydrolipoylprotein + [Fe-S] cluster scaffold protein + 2 Hydrogen sulfide + 4 Fe2+ + 2 L-Methionine + 2 5'-Deoxyadenosine + 2 Oxidized [2Fe-2S] ferredoxin (R12424, EC 2.8.1.8). Catalysed by lipoyl synthase: lipA.

Reaction sequence 10 (genes listed for only part of it)
1) Oxaloacetate + Acetyl-CoA <=> Citrate. Reaction R00351.
2) Citrate <=> Isocitrate. Reaction R01325 then R01900 or R01324.
3) Isocitrate <=> 2-Oxoglutarate. Isocitrate + NADP+ <=> Oxalosuccinate + NADPH + H+ (R01899, EC 1.1.1.42). Catalysed by isocitrate dehydrogenase: G4G27_07745. Then: Oxalosuccinate <=> 2-Oxoglutarate + CO2 (R00268, EC 1.1.1.42). Catalysed by isocitrate dehydrogenase: G4G27_07745. Alternatively: Isocitrate + NADP+ <=> 2-Oxoglutarate + CO2 + NADPH + H+ (R00267, EC 1.1.1.42). Catalysed by isocitrate dehydrogenase: G4G27_07745.

Reaction sequence 11 (genes listed for only part of it)
1) UDP <=> dUDP. Reaction R02018.
2) dUDP <=> dUTP. ATP + dUDP <=> ADP + dUTP (R02331, EC 2.7.4.6). Catalysed by nucleoside-diphosphate kinase: ndk (G4G27_08065).
3) dUTP <=> dUMP. dUTP + H2O <=> dUMP + Diphosphate (R02100, EC 3.6.1.23). Catalysed by dUTP diphosphatase: dut (G4G27_04015).
4) dUMP <=> dTMP. Reaction R02101 or R06613.
5) dTMP <=> dTDP. Reaction R02094.
6) dTDP <=> dTTP. ATP + dTDP <=> ADP + dTTP (R02093, EC 2.7.4.6). Catalysed by nucleoside-diphosphate kinase: ndk.

Reaction sequence 12 (genes listed for only part of it)
1) D-Fructose 6-phosphate <=> D-Glucosamine 6-phosphate. Reaction R00768.
2) D-Glucosamine 6-phosphate <=> alpha-D-Glucosamine 1-phosphate. Reaction R02060.
3) alpha-D-Glucosamine 1-phosphate <=> N-Acetyl-alpha-D-glucosamine 1-phosphate. Acetyl-CoA + alpha-D-Glucosamine 1-phosphate <=> CoA + N-Acetyl-alpha-D-glucosamine 1-phosphate (R05332, EC 2.3.1.157). Catalysed by bifunctional UDP-N-acetylglucosamine pyrophosphorylase / glucosamine-1-phosphate N-acetyltransferase: glmU (G4G27_11900).
4) N-Acetyl-alpha-D-glucosamine 1-phosphate <=> UDP-N-acetyl-alpha-D-glucosamine. UTP + N-Acetyl-alpha-D-glucosamine 1-phosphate <=> Diphosphate + UDP-N-acetyl-alpha-D-glucosamine (R00416, EC 2.7.7.23). Catalysed by bifunctional UDP-N-acetylglucosamine pyrophosphorylase / glucosamine-1-phosphate N-acetyltransferase: glmU.
5) UDP-N-acetyl-alpha-D-glucosamine <=> UDP-N-acetyl-3-(1-carboxyvinyl)-D-glucosamine. Phosphoenolpyruvate + UDP-N-acetyl-alpha-D-glucosamine <=> UDP-N-acetyl-3-(1-carboxyvinyl)-D-glucosamine + Orthophosphate (R00660, EC 2.5.1.7). Catalysed by UDP-N-acetylglucosamine 1-carboxyvinyltransferase: murA (G4G27_18060).
6) UDP-N-acetyl-3-(1-carboxyvinyl)-D-glucosamine <=> UDP-N-acetylmuramate. Reaction R03191 or R03192.

Reaction sequence 13
1) L-Proline <=> (S)-1-Pyrroline-5-carboxylate. L-Proline + Quinone <=> (S)-1-Pyrroline-5-carboxylate + Hydroquinone (R01253, EC 1.5.5.2). Catalysed by RHH-type transcriptional regulator, proline utilization regulon repressor / proline dehydrogenase / delta 1-pyrroline-5-carboxylate dehydrogenase: putA (G4G27_02695).
2) (S)-1-Pyrroline-5-carboxylate <=> L-Glutamate 5-semialdehyde. L-Glutamate 5-semialdehyde <=> (S)-1-Pyrroline-5-carboxylate + H2O (R03314). Non-enzymatic.
3) L-Glutamate 5-semialdehyde <=> L-Glutamate. L-Glutamate 5-semialdehyde + NADP+ + H2O <=> L-Glutamate + NADPH + H+ (R13148, EC 1.2.1.88). Catalysed by RHH-type transcriptional regulator, proline utilization regulon repressor / proline dehydrogenase / delta 1-pyrroline-5-carboxylate dehydrogenase: putA.

Reaction sequence 14 (genes listed for only part of it)
1) Lycopene <=> gamma-Carotene (R05341, EC 5.5.1.19). Catalysed by lycopene beta-cyclase: crtY (G4G27_19520).
2) gamma-Carotene <=> beta-Carotene (R03824, EC 5.5.1.19). Catalysed by lycopene beta-cyclase: crtY.
3) beta-Carotene => beta-Cryptoxanthin. Reaction R07558.
4) beta-Cryptoxanthin => Zeaxanthin. Reaction R07559.

Reaction sequence 15 (genes listed for only part of it)
1) beta-D-Glucose 6-phosphate <=> D-Glucono-1,5-lactone 6-phosphate. Reaction R02736 (zwf), as in step 1 of reaction sequence 6. Alternatively: Reaction R10907 (zwf), as in step 1 of reaction sequence 6.
2) D-Glucono-1,5-lactone 6-phosphate <=> 6-Phospho-D-gluconate. Reaction R02035 (pgl), as in step 2 of reaction sequence 6.
3) 6-Phospho-D-gluconate <=> D-Ribulose 5-phosphate. Reaction R01528 (gnd), as in step 3 of reaction sequence 6. Alternatively: Reaction R10221 (gnd), as in step 3 of reaction sequence 6.
4) D-Ribulose 5-phosphate <=> D-Xylulose 5-phosphate. Reaction R01529.
5) From the product of step 3: D-Ribulose 5-phosphate <=> D-Ribose 5-phosphate. Reaction R01056 (rpiA, rpiB), as in step 5 of reaction sequence 7.
6) D-Ribose 5-phosphate + D-Xylulose 5-phosphate <=> Sedoheptulose 7-phosphate + D-Glyceraldehyde 3-phosphate. Reaction R01641 (tkt), as in step 3 of reaction sequence 7.
7) Sedoheptulose 7-phosphate + D-Glyceraldehyde 3-phosphate <=> D-Erythrose 4-phosphate + D-Fructose 6-phosphate. Reaction R08575 (tal), as in step 2 of reaction sequence 7.
8) D-Erythrose 4-phosphate + D-Xylulose 5-phosphate <=> D-Fructose 6-phosphate + D-Glyceraldehyde 3-phosphate. Reaction R01067 (tkt), as in step 1 of reaction sequence 7.
9) D-Fructose 6-phosphate <=> alpha-D-Glucose 6-phosphate. alpha-D-Glucose 6-phosphate <=> D-Fructose 6-phosphate (R13199, EC 5.3.1.9). Catalysed by glucose-6-phosphate isomerase: pgi (G4G27_00415).
10) alpha-D-Glucose 6-phosphate <=> beta-D-Glucose 6-phosphate (R02739, EC 5.3.1.9). Catalysed by glucose-6-phosphate isomerase: pgi.

Reaction sequence 16 (genes listed for only part of it)
1) GTP <=> Formamidopyrimidine nucleoside triphosphate. GTP + H2O <=> Formamidopyrimidine nucleoside triphosphate (R00428, EC 3.5.4.16). Catalysed by GTP cyclohydrolase IA: folE (G4G27_09300).
2) Formamidopyrimidine nucleoside triphosphate <=> 2,5-Diaminopyrimidine nucleoside triphosphate. Formamidopyrimidine nucleoside triphosphate + H2O <=> 2,5-Diaminopyrimidine nucleoside triphosphate + Formate (R05046, EC 3.5.4.16). Catalysed by GTP cyclohydrolase IA: folE.
3) 2,5-Diaminopyrimidine nucleoside triphosphate <=> 2,5-Diamino-6-(5'-triphosphoryl-3',4'-trihydroxy-2'-oxopentyl)-amino-4-oxopyrimidine (R05048, EC 3.5.4.16). Catalysed by GTP cyclohydrolase IA: folE.
4) 2,5-Diamino-6-(5'-triphosphoryl-3',4'-trihydroxy-2'-oxopentyl)-amino-4-oxopyrimidine <=> 7,8-Dihydroneopterin 3'-triphosphate. 7,8-Dihydroneopterin 3'-triphosphate + H2O <=> 2,5-Diamino-6-(5'-triphosphoryl-3',4'-trihydroxy-2'-oxopentyl)-amino-4-oxopyrimidine (R04639, EC 3.5.4.16). Catalysed by GTP cyclohydrolase IA: folE.
5) 7,8-Dihydroneopterin 3'-triphosphate <=> 6-Carboxy-5,6,7,8-tetrahydropterin. Reaction R09959.
6) 6-Carboxy-5,6,7,8-tetrahydropterin <=> 7-Carboxy-7-carbaguanine. 6-Carboxy-5,6,7,8-tetrahydropterin <=> 7-Carboxy-7-carbaguanine + Ammonia (R10002, EC 4.3.99.3). Catalysed by 7-carboxy-7-deazaguanine synthase: queE (G4G27_12925).
7) 7-Carboxy-7-carbaguanine <=> 7-Cyano-7-carbaguanine. 2 ATP + Ammonia + 7-Carboxy-7-carbaguanine <=> 2 AMP + 2 Diphosphate + 7-Cyano-7-carbaguanine (R09978, EC 6.3.4.20). Catalysed by 7-cyano-7-deazaguanine synthase: queC (G4G27_12930).
8) 7-Cyano-7-carbaguanine <=> 7-Aminomethyl-7-carbaguanine. 7-Aminomethyl-7-carbaguanine + 2 NADP+ <=> 7-Cyano-7-carbaguanine + 2 NADPH + 2 H+ (R07605, EC 1.7.1.13). Catalysed by 7-cyano-7-deazaguanine reductase: queF (G4G27_13550).

Reaction sequence 17 (genes listed for only part of it)
1) alpha-D-Glucose <=> alpha-D-Glucose 6-phosphate. ATP + alpha-D-Glucose <=> ADP + alpha-D-Glucose 6-phosphate (R01786, EC 2.7.1.2). Catalysed by glucokinase: glk (G4G27_07430).
2) alpha-D-Glucose 6-phosphate <=> D-Fructose 6-phosphate. Reaction R13199 (pgi), as in step 9 of reaction sequence 15.
3) D-Fructose 6-phosphate <=> D-Fructose 1,6-bisphosphate. Reaction R00756 or R05805.
4) D-Fructose 1,6-bisphosphate <=> Glycerone phosphate + D-Glyceraldehyde 3-phosphate. Reaction R01068.
5) Glycerone phosphate <=> D-Glyceraldehyde 3-phosphate. Reaction R01015.
6) D-Glyceraldehyde 3-phosphate <=> 3-Phospho-D-glyceroyl phosphate. Reaction R01061 (gap), as in step 5 of reaction sequence 5.
7) 3-Phospho-D-glyceroyl phosphate <=> 3-Phospho-D-glycerate. Reaction R01512.
8) 3-Phospho-D-glycerate <=> 2-Phospho-D-glycerate. Reaction R01518 (gpmA), as in step 3 of reaction sequence 5.
9) 2-Phospho-D-glycerate <=> Phosphoenolpyruvate. Reaction R00658 (eno), as in step 2 of reaction sequence 5.
10) Phosphoenolpyruvate <=> Pyruvate. ATP + Pyruvate <=> ADP + Phosphoenolpyruvate (R00200, EC 2.7.1.40). Catalysed by pyruvate kinase: pyk (G4G27_17790).

Reaction sequence 18 (genes listed for only part of it)
1) ADP <=> dADP. Reaction R02017.
2) dADP <=> dATP. ATP + dADP <=> ADP + dATP (R01137, EC 2.7.4.6). Catalysed by nucleoside-diphosphate kinase: ndk.
3) New starting compound: GDP <=> dGDP. Reaction R02019.
4) dGDP <=> dGTP. ATP + dGDP <=> ADP + dGTP (R01857, EC 2.7.4.6). Catalysed by nucleoside-diphosphate kinase: ndk.
5) New starting compound: CDP <=> dCDP. Reaction R02024.
6) dCDP <=> dCTP. ATP + dCDP <=> ADP + dCTP (R02326, EC 2.7.4.6). Catalysed by nucleoside-diphosphate kinase: ndk.
7) New starting compound: UDP <=> dUDP. Reaction R02018.
8) dUDP <=> dUTP. Reaction R02331 (ndk), as in step 2 of reaction sequence 11.

Reaction sequence 19 (genes listed for only part of it)
1) Glycine <=> 5-Aminolevulinate. Succinyl-CoA + Glycine <=> 5-Aminolevulinate + CoA + CO2 (R00830, EC 2.3.1.37). Catalysed by 5-aminolevulinate synthase: hemA (G4G27_18325).
2) 5-Aminolevulinate <=> Porphobilinogen. 2 5-Aminolevulinate <=> Porphobilinogen + 2 H2O (R00036, EC 4.2.1.24). Catalysed by porphobilinogen synthase: hemB (G4G27_06080).
3) Porphobilinogen <=> Hydroxymethylbilane. 4 Porphobilinogen + H2O <=> Hydroxymethylbilane + 4 Ammonia (R00084, EC 2.5.1.61). Catalysed by hydroxymethylbilane synthase: hemC (G4G27_19305).
4) Hydroxymethylbilane <=> Uroporphyrinogen III. Reaction R03165.
5) Uroporphyrinogen III <=> Coproporphyrinogen III. Reaction R03197.
6) Coproporphyrinogen III <=> Protoporphyrinogen IX. Coproporphyrinogen III + Oxygen <=> Protoporphyrinogen IX + 2 CO2 + 2 H2O (R03220, EC 1.3.3.3). Catalysed by coproporphyrinogen III oxidase: hemF (G4G27_12890).
7) Protoporphyrinogen IX <=> Protoporphyrin. Reaction R03222.
8) Protoporphyrin <=> Heme. Reaction R00310.

Reaction sequence 20 (genes listed for only part of it)
1) L-Glutamate <=> N-Acetyl-L-glutamate. Reaction R00259.
2) N-Acetyl-L-glutamate <=> N-Acetyl-L-glutamate 5-phosphate. ATP + N-Acetyl-L-glutamate <=> ADP + N-Acetyl-L-glutamate 5-phosphate (R02649, EC 2.7.2.8). Catalysed by acetylglutamate kinase: argB (G4G27_20305).

Name of this pathway: Metabolic pathways - Sphingomonas sp. So64.6b
KEGG pathway spso01100
Class: Pathway map
